Organism: Bos taurus
Category: Metabolic
Propagated by homology from PW016446

Description
Phosphatidylethanolamines (PE) are a class of phospholipids that incorporate a phosphoric acid headgroup into a diacylglycerol backbone. They are the second most abundant phospholipid in eukaryotic cell membranes, and contrary to phosphatidylcholine, it is concentrated with phosphatidylserine in the cell membrane's inner leaflet. In the visualization, all enzymes that are dark green in colour are membrane-localized. The first pathway synthesizes phosphatidylethanolamine from ethanolamine via the Kennedy pathway. First, the cytosol-localized enzyme choline/ethanolamine kinase catalyzes the conversion of choline into phosphocholine. Second, choline-phosphate cytidylyltransferase, localized to the endoplasmic reticulum membrane, catalyzes the conversion of phosphocholine to CDP-choline. Last, choline/ethanolaminephosphotransferase catalyzes phosphatidylcholine biosynthesis from CDP-choline. It requires either magnesium or manganese ions as cofactors. Phosphatidylethanolamine is also synthesized from phosphatidylserine at the mitochondrial inner membrane by phosphatidylserine decarboxylase. Phosphatidylserine, itself, is synthesized using a base-exchange reaction with phosphatidylcholine. This reaction is catalyzed by phosphatidylserine synthase which is located in the endoplasmic reticulum membrane.

Steps
1. PC(20:4(5Z,8Z,11Z,14Z)/22:6(4Z,7Z,10Z,13Z,16Z,19Z)) + L-Serine => PS(20:4(5Z,8Z,11Z,14Z)/22:6(4Z,7Z,10Z,13Z,16Z,19Z)) + Choline; catalyst: Phosphatidylserine synthase 1 (PTDSS1); EC 2.7.8.-
2. Transport: PS(20:4(5Z,8Z,11Z,14Z)/22:6(4Z,7Z,10Z,13Z,16Z,19Z)) [Endoplasmic Reticulum Membrane] => PS(20:4(5Z,8Z,11Z,14Z)/22:6(4Z,7Z,10Z,13Z,16Z,19Z)) [Mitochondrial Inner Membrane]
3. PS(20:4(5Z,8Z,11Z,14Z)/22:6(4Z,7Z,10Z,13Z,16Z,19Z)) => PE(20:4(5Z,8Z,11Z,14Z)/22:6(4Z,7Z,10Z,13Z,16Z,19Z)) + Carbon dioxide; catalyst: Phosphatidylserine decarboxylase proenzyme, mitochondrial (PISD)
4. Transport: PE(20:4(5Z,8Z,11Z,14Z)/22:6(4Z,7Z,10Z,13Z,16Z,19Z)) [Endoplasmic Reticulum Membrane] => PE(20:4(5Z,8Z,11Z,14Z)/22:6(4Z,7Z,10Z,13Z,16Z,19Z)) [Mitochondrial Inner Membrane]
5. Ethanolamine + Adenosine triphosphate => Adenosine diphosphate + Hydrogen Ion + O-Phosphoethanolamine; catalyst: Choline kinase alpha (CHKA); EC 2.7.1.82
6. Cytidine triphosphate + O-Phosphoethanolamine => CDP-Ethanolamine + Pyrophosphate; catalyst: Ethanolamine-phosphate cytidylyltransferase (PCYT2); EC 2.7.7.14
7. CDP-Ethanolamine + DG(20:4(5Z,8Z,11Z,14Z)/22:6(4Z,7Z,10Z,13Z,16Z,19Z)/0:0) => Cytidine monophosphate + PE(20:4(5Z,8Z,11Z,14Z)/22:6(4Z,7Z,10Z,13Z,16Z,19Z)); catalyst: Ethanolaminephosphotransferase 1 (SELENOI)

Linked pathways
Phosphatidylcholine Biosynthesis via PC(20:4(5Z,8Z,11Z,14Z)/22:6(4Z,7Z,10Z,13Z,16Z,19Z))

Proteins
Phosphatidylserine decarboxylase proenzyme, mitochondrial (PISD, Q58DH2); Ethanolamine-phosphate cytidylyltransferase (PCYT2, Q5EA75); Choline kinase alpha (CHKA, F1MI39); Phosphatidylserine synthase 1 (PTDSS1, Q2KHY9); Ethanolaminephosphotransferase 1 (SELENOI, Q17QM4)

Metabolites
Adenosine diphosphate; Adenosine triphosphate; CDP-Ethanolamine; Carbon dioxide; Choline; Cytidine monophosphate; Cytidine triphosphate; DG(20:4(5Z,8Z,11Z,14Z)/22:6(4Z,7Z,10Z,13Z,16Z,19Z)/0:0); Ethanolamine; Hydrogen Ion; L-Serine; O-Phosphoethanolamine; PC(20:4(5Z,8Z,11Z,14Z)/22:6(4Z,7Z,10Z,13Z,16Z,19Z)); PE(20:4(5Z,8Z,11Z,14Z)/22:6(4Z,7Z,10Z,13Z,16Z,19Z)); PS(20:4(5Z,8Z,11Z,14Z)/22:6(4Z,7Z,10Z,13Z,16Z,19Z)); Pyrophosphate

Pathway: Phosphatidylethanolamine Biosynthesis PE(20:4(5Z,8Z,11Z,14Z)/22:6(4Z,7Z,10Z,13Z,16Z,19Z)) (SMP0082605, PW083623)